Lactobacillus sp. WDC04 (Tjmoutinho/Lactobacillus): Primary bile acid biosynthesis
Organism: Paucilactobacillus wasatchensis
8 reactions and 4 genes.
The model file names no subsystems; reactions are grouped by the subsystem or pathway that their identifiers have in BiGG, VMH, KEGG or MetaCyc, so a group may be only a fragment of its pathway.

- H2O + Taurochenodeoxycholate ⇌ Taurine + Chenodiol in the cytosol. chenodeoxycholoyltaurine amidohydrolase (EC 3.5.1.24, 3.5.1.74), encoded by 1335616_._4_._peg_._933.
- H2O + Taurocholate ⇌ Taurine + Cholate in the cytosol. Taurocholate amidohydrolase (EC 3.5.1.24), encoded by 1335616_._4_._peg_._933.
- H2O + Glycocholate ⇌ Glycine + Cholate in the cytosol. Glycocholate amidohydrolase (EC 3.5.1.24), encoded by 1335616_._4_._peg_._933.
- H2O + Glycochenodeoxycholate ⇌ Glycine + Chenodiol in the cytosol. Glycochenodeoxycholate amidohydrolase (EC 3.5.1.24), encoded by 1335616_._4_._peg_._933.
- Propionyl-CoA + Choloyl-CoA ⇌ CoA + 3alpha,7alpha,12alpha-Trihydroxy-5beta-24-oxocholestanoyl-CoA in the cytosol. 3alpha,7alpha,12alpha-trihydroxy-5beta-cholanoyl-CoA:propanoyl-CoA C-acyltransferase (EC 2.3.1.176), encoded by 1335616_._4_._peg_._1610.
- NAD + 3alpha,7alpha,12alpha,24-Tetrahydroxy-5beta-cholestanoyl-CoA ⇌ NADH + H+ + 3alpha,7alpha,12alpha-Trihydroxy-5beta-24-oxocholestanoyl-CoA in the cytosol. 3alpha,7alpha,12alpha,24-tetrahydroxy-5beta-cholestanoyl-CoA:NAD+ oxidoreductase (EC 1.1.1.35), encoded by 1335616_._4_._peg_._410 or 1335616_._4_._peg_._813.
- NAD + 3alpha,7alpha,24-Trihydroxy-5beta-cholestanoyl-CoA ⇌ NADH + H+ + 3alpha,7alpha-Dihydroxy-5beta-24-oxocholestanoyl-CoA in the cytosol. 3alpha,7alpha,24-trihydroxy-5beta-cholestanoyl-CoA:NAD+ oxidoreductase (EC 1.1.1.35), encoded by 1335616_._4_._peg_._410 or 1335616_._4_._peg_._813.
- Propionyl-CoA + Chenodeoxycholoyl-CoA ⇌ CoA + 3alpha,7alpha-Dihydroxy-5beta-24-oxocholestanoyl-CoA in the cytosol. Propanoyl-CoA:acetyl-CoA C-acyltransferase (EC 2.3.1.176), encoded by 1335616_._4_._peg_._1610.